AGORA 1.03 Eubacterium hallii L2-7: Pyrimidine synthesis
Organism: Eubacterium hallii L2-7
11 reactions and 17 genes.

1. Carbamoyl-Phosphate Synthase (Glutamine-Hydrolysing), EC 6.3.5.5
   2 ATP + L-glutamine + H2O + Bicarbonate => 2 ADP + Carbamoyl phosphate + L-glutamate(1-) + 2 H+ + phosphate  (cytosol)
   Genes: g.1364.peg.2107

2. aspartate carbamoyltransferase, EC 2.1.3.2
   L-aspartate(1-) + Carbamoyl phosphate => N-Carbamoyl-L-aspartate + H+ + phosphate  (cytosol)
   Genes: g.1364.peg.2497 or g.1364.peg.2408

3. Dihydroorotase, EC 3.5.2.3
   (S)-dihydroorotate + H2O <=> N-Carbamoyl-L-aspartate + H+  (cytosol)
   Genes: g.1364.peg.887

4. CTP Synthase (Glutamine), EC 6.3.4.2
   ATP + L-glutamine + H2O + UTP => ADP + CTP + L-glutamate(1-) + 2 H+ + phosphate  (cytosol)
   Genes: g.1364.peg.2107 or g.1364.peg.999

5. dihydoorotic acid dehydrogenase (quinone8)
   (S)-dihydroorotate + Ubiquinone-8 => Orotate + Ubiquinol-8  (cytosol)
   Genes: g.1364.peg.488 and g.1364.peg.588

6. Orotidine-5-phosphate pyrophosphate phosphoribosyltransferase
   Orotate + 5-Phospho-alpha-D-ribose 1-diphosphate => Orotidine 5-phosphate + Diphosphate  (cytosol)
   Genes: g.1364.peg.684 or g.1364.peg.522

7. Orotidine-5-Phosphate Decarboxylase, EC 4.1.1.23
   H+ + Orotidine 5-phosphate => CO2 + UMP  (cytosol)
   Genes: g.1364.peg.312

8. dihydroorotic acid (menaquinone-8)
   (S)-dihydroorotate + Menaquinone 8 => Menaquinol 8 + Orotate  (cytosol)
   Genes: g.1364.peg.488 and g.1364.peg.588

9. thymidine kinase GTPThymidine
   GTP + Thymidine => dTMP + GDP + H+  (cytosol)

10. Uridine Kinase (ATP:Uridine), EC 2.7.1.213, 2.7.1.48
   ATP + Uridine => ADP + H+ + UMP  (cytosol)

11. yUMP synthetase
   alpha-D-Ribose 5-phosphate + uracil <=> H2O + Pseudouridine 5-phosphate  (cytosol)
   Genes: ((g.1364.peg.2158 or g.1364.peg.1689) and g.1364.peg.681) or (g.1364.peg.1221 and unknown genes and (g.1364.peg.2147 or g.1364.peg.451) and g.1364.peg.1680 and unknown gene)